Model Exported from COBRA Toolbox (emilpaulitz/PCM): MetaCyc:Inorganic Nitrogen Assimilation
Organism: an organism or community that the file does not name
3 reactions and 8 genes.

reaction | equation | compartment | EC | gene rule | PMID
R00021: L-glutamate:ferredoxin oxidoreductase (transaminating) | alpha-Ketoglutarate, 2-Oxoglutarate + Glutamine + 2 H+, proton + 2 Reduced ferredoxin → 2 Glutamate + 2 Oxidized ferredoxin | chloroplast | 1.4.7.1 | LOC103701654 or lcl_NC_052402.1_prot_XP_038987133.1_229 or lcl_NC_052404.1_prot_XP_008782023.1_353 | -
GlnS_h: Gln synthetase | Adenosine 5-triphosphate + Ammonia + Glutamate → Adenosine 5-diphosphate + Orthophosphate + Glutamine + H+, proton | chloroplast | 6.3.1.2 | LOC103699080 or lcl_NC_052399.1_prot_XP_008775534.1_1241 or lcl_NC_052399.1_prot_XP_008812466.1_2581 or lcl_NC_052400.1_prot_XP_008781316.1_1264 or lcl_NC_052408.1_prot_XP_008803403.1_1235 | -
R00093: L-glutamate:NAD+ oxidoreductase (transaminating) | Nicotinamide adenine dinucleotide - reduced + alpha-Ketoglutarate, 2-Oxoglutarate + Glutamine + H+, proton → Nicotinamide adenine dinucleotide + 2 Glutamate | chloroplast | 1.4.1.14 | lcl_NC_052402.1_prot_XP_038987133.1_229 | -

Genes: LOC103701654, lcl_NC_052402.1_prot_XP_038987133.1_229, lcl_NC_052404.1_prot_XP_008782023.1_353, LOC103699080, lcl_NC_052399.1_prot_XP_008775534.1_1241, lcl_NC_052399.1_prot_XP_008812466.1_2581, lcl_NC_052400.1_prot_XP_008781316.1_1264, lcl_NC_052408.1_prot_XP_008803403.1_1235